2702.441 (emmamglass/bacterialvaginosis_interactions): genome-scale metabolic model of Gardnerella vaginalis
File 2702.441.sbml in the GitHub repository emmamglass/bacterialvaginosis_interactions.

The model has 827 reactions, 904 metabolites and 427 genes. Metabolites by compartment: cytosol 795, extracellular 109.
The model file names no subsystems; reactions are grouped by the subsystem or pathway that their identifiers have in BiGG, VMH, KEGG or MetaCyc, so a group may be only a fragment of its pathway.

Subsystems (reactions, genes):
- Exchange and demand reactions: 110, 0
- Reactions with no subsystem: 93, 51
- Transport: 64, 0
- Purine metabolism: 60, 53
- Pyrimidine metabolism: 34, 33
- Fatty acid biosynthesis: 33, 6
- Metabolism of xenobiotics by cytochrome P450: 20, 2
- Glycolysis / Gluconeogenesis: 18, 29
- Pentose phosphate pathway: 17, 24
- Cysteine and methionine metabolism: 15, 20
- Phenylalanine, tyrosine and tryptophan biosynthesis: 14, 13
- Arginine and proline metabolism: 14, 12
- One carbon pool by folate: 14, 9
- Starch and sucrose metabolism: 13, 18
- Nicotinate and nicotinamide metabolism: 12, 13
- Glycine, serine and threonine metabolism: 12, 12
- Amino sugar and nucleotide sugar metabolism: 11, 12
- Pantothenate and CoA biosynthesis: 11, 6
- Biosynthesis of unsaturated fatty acids: 11, 2
- Porphyrin and chlorophyll metabolism: 10, 11
- Alanine, aspartate and glutamate metabolism: 9, 13
- Terpenoid backbone biosynthesis: 9, 7
- Folate biosynthesis: 8, 5
- Peptidoglycan biosynthesis: 8, 6
- Fructose and mannose metabolism: 7, 7
- Thiamine metabolism: 7, 6
- Pentose and glucuronate interconversions: 7, 7
- Glycerophospholipid metabolism: 7, 6
- Ubiquinone and other terpenoid-quinone biosynthesis: 7, 4
- Drug metabolism - other enzymes: 6, 5
- Streptomycin biosynthesis: 6, 10
- Galactose metabolism: 6, 17
- Phenylalanine metabolism: 6, 10
- Sphingolipid metabolism: 6, 7
- Glycerolipid metabolism: 6, 8
- Riboflavin metabolism: 5, 4
- Propanoate metabolism: 5, 6
- Tyrosine metabolism: 5, 5
- Selenocompound metabolism: 4, 11
- Pyruvate metabolism: 4, 4
- Aminobenzoate degradation: 4, 5
- Valine, leucine and isoleucine degradation: 4, 3
- Primary bile acid biosynthesis: 4, 1
- Drug metabolism - cytochrome P450: 4, 2
- Nitrogen metabolism: 3, 5
- Taurine and hypotaurine metabolism: 3, 2
- Methane metabolism: 3, 3
- Chloroalkane and chloroalkene degradation: 3, 3
- Carbon fixation in photosynthetic organisms: 3, 4
- Vitamin B6 metabolism: 3, 2
- Lysine biosynthesis: 3, 6
- Valine, leucine and isoleucine biosynthesis: 3, 3
- Glyoxylate and dicarboxylate metabolism: 3, 4
- D-Glutamine and D-glutamate metabolism: 3, 4
- Cyanoamino acid metabolism: 2, 2
- Citrate cycle (TCA cycle): 2, 3
- Naphthalene degradation: 2, 2
- Fatty Acid Degradation: 2, 3
- Butanoate metabolism: 2, 2
- Aminoacyl-tRNA biosynthesis: 2, 4
- molybdenum cofactor biosynthesis: 2, 4
- Biotin metabolism: 2, 2
- D-Alanine metabolism: 2, 4
- Tryptophan metabolism: 2, 3
- Inositol phosphate metabolism: 2, 1
- Fatty acid elongation: 2, 2
- Glutathione metabolism: 2, 1
- hypotaurine degradation: 2, 0
- archaetidylserine and archaetidylethanolamine biosynthesis: 2, 0
- pyoverdine I biosynthesis: 2, 0
- Carotenoid biosynthesis: 2, 0
- Glycosphingolipid biosynthesis - ganglio series: 1, 4
- phenazine-1-carboxylate biosynthesis: 1, 1
- Phenylpropanoid biosynthesis: 1, 2
- Synthesis and degradation of ketone bodies: 1, 1
- lactose degradation II: 1, 4
- enterobacterial common antigen biosynthesis: 1, 1
- Retinol metabolism: 1, 1
- Styrene degradation: 1, 2
- glycerol degradation V: 1, 1
- Biosynthesis of ansamycins: 1, 2
- Sulfur metabolism: 1, 1
- Limonene and pinene degradation: 1, 1
- Caprolactam degradation: 1, 1
- superpathway of seleno-compound metabolism: 1, 2
- Steroid hormone biosynthesis: 1, 1
- cyanate degradation: 1, 1
- Butirosin and neomycin biosynthesis: 1, 1
- Ascorbate and aldarate metabolism: 1, 1
- Histidine metabolism: 1, 1
- S-methyl-5'-thioadenosine degradation III: 1, 1
- ribose phosphorylation: 1, 1
- Chlorocyclohexane and chlorobenzene degradation: 1, 1
- assimilatory sulfate reduction II: 1, 0
- indole-3-acetate degradation: 1, 0
- L-methionine biosynthesis IV (archaea): 1, 0
- fructoselysine and psicoselysine degradation: 1, 0
- cellulose degradation I (cellulosome): 1, 0
- poly(ribitol phosphate) wall teichoic acid biosynthesis I (B. subtilis): 1, 0
- beta-Alanine metabolism: 1, 0
- superpathway of ergosterol biosynthesis I: 1, 0
- hydrogen production I: 1, 0
- 1,3-propanediol biosynthesis (engineered): 1, 0
- iron reduction and absorption: 1, 0

Biomass reaction Biomass Reaction: 0.4 Protein biosynthesis + 0.15 RNA transcription + 0.05 DNA replication + 0.05 Lipid + 0.2 Cell Wall polymer + 0.2 Cofactor Pool + 20 H2O + 20 ATP => Biomass + 20 ADP + 20 Phosphate